superpathway of methylglyoxal degradation in an organism or community that the file does not name
Subsystem of soybeangeorge (diCenzo-Lab/011_2023_Soybean_FBA), a genome-scale metabolic model of an organism or community that the file does not name. It holds 5 reactions and 42 genes.
The model file names no subsystems; reactions are grouped by the subsystem or pathway that their identifiers have in BiGG, VMH, KEGG or MetaCyc, so a group may be only a fragment of its pathway.

reaction | equation | compartment | EC | gene rule | PMID
R_RXN0-4281_c: aldose reductase (methylglyoxal) | NADP+ + acetol <-> H+ + NADPH + methylglyoxal | cytosol | - | GN7V-58316 or GN7V-45977 or GN7V-63791 or GN7V-58439 or GN7V-57627 or GN7V-47279 or GN7V-51172 or GN7V-57066 or GN7V-64125 or GN7V-49926 or GN7V-55080 or GN7V-45032 or GN7V-60903 or GN7V-60849 or GN7V-51968 or GN7V-47739 or GN7V-54684 or GN7V-51012 or GN7V-59458 or GN7V-41103 or GN7V-65925 | -
R_GLYOXI-RXN_c: (R)-S-Lactoylglutathione methylglyoxal-lyase (isomerizing) | GLUTATHIONE c + methylglyoxal -> (R)-S-lactoylglutathione | cytosol | - | GN7V-65358 or GN7V-65781 or GN7V-67096 or GN7V-67211 or GN7V-67305 or GN7V-42371 or GN7V-45597 or GN7V-45624 or GN7V-47615 or GN7V-48620 or GN7V-50507 or GN7V-55869 or GN7V-57344 or GN7V-58194 or GN7V-61652 or GN7V-62024 or GN7V-63954 | -
R_GLYOXII-RXN_c: Hydroxyacylglutathione hydrolase | H2O + (R)-S-lactoylglutathione -> H+ + GLUTATHIONE c + (R)-lactate | cytosol | - | GN7V-60528 or GN7V-62404 | -
R_DLACTDEHYDROGFAD-RXN_c: D-lactate dehydrogenase | (R)-lactate + an ubiquinone -> pyruvate + an ubiquinol | cytosol | - | GN7V-53640 or GN7V-65979 | -
R_RXN-8632_c: RXN-8632 | H+ + NADH + acetol -> NAD c + (S)-propane-1,2-diol | cytosol | - | - | -

Genes: GN7V-53640, GN7V-65979, GN7V-65358, GN7V-65781, GN7V-67096, GN7V-67211, GN7V-67305, GN7V-42371, GN7V-45597, GN7V-45624, GN7V-47615, GN7V-48620, GN7V-50507, GN7V-55869, GN7V-57344, GN7V-58194, GN7V-61652, GN7V-62024, GN7V-63954, GN7V-60528, GN7V-62404, GN7V-58316, GN7V-45977, GN7V-63791, GN7V-58439, GN7V-57627, GN7V-47279, GN7V-51172, GN7V-57066, GN7V-64125, GN7V-49926, GN7V-55080, GN7V-45032, GN7V-60903, GN7V-60849, GN7V-51968, GN7V-47739, GN7V-54684, GN7V-51012, GN7V-59458, GN7V-41103, GN7V-65925